A KEGG organism pathway
Organism: Mycolicibacterium fallax (Prokaryotes > Bacteria > Actinomycetota > Mycolicibacterium) (part 2 of 3)
Derived from the reference map by orthology, which does not show that the pathway is active here.

Reaction sequence 18:
Step 6: 1-alpha-D-[(1->4)-alpha-D-Glucosyl](n-1)-alpha-D-glucopyranoside <=> alpha,alpha-Trehalose. 1-alpha-D-[(1->4)-alpha-D-Glucosyl](n-1)-alpha-D-glucopyranoside + H2O <=> alpha,alpha-Trehalose + Maltodextrin (R11256, EC 3.2.1.141). Catalysed by maltooligosyltrehalose trehalohydrolase: treZ (MFAL_06900).

Reaction sequence 19 (genes listed for only part of it):
Step 1: L-Valine <=> 3-Methyl-2-oxobutanoic acid. Reaction R01214 (ilvE), as in step 5 of reaction sequence 1.
Step 2: 3-Methyl-2-oxobutanoic acid <=> 2-Dehydropantoate. 5,10-Methylenetetrahydrofolate + 3-Methyl-2-oxobutanoic acid + H2O <=> Tetrahydrofolate + 2-Dehydropantoate (R01226, EC 2.1.2.11). Catalysed by 3-methyl-2-oxobutanoate hydroxymethyltransferase: panB (MFAL_13080).
Step 3: 2-Dehydropantoate <=> (R)-Pantoate. Reaction R02472. No gene is listed for this step.
Step 4: New starting compound: L-Aspartate <=> beta-Alanine. L-Aspartate <=> beta-Alanine + CO2 (R00489, EC 4.1.1.11, 4.1.1.15). Catalysed by aspartate 1-decarboxylase: panD (MFAL_32240); glutamate decarboxylase: MFAL_20320.
Step 5: (R)-Pantoate + beta-Alanine <=> Pantothenate. ATP + (R)-Pantoate + beta-Alanine <=> AMP + Diphosphate + Pantothenate (R02473, EC 6.3.2.1). Catalysed by pantoate--beta-alanine ligase: panC (MFAL_32230).

Reaction sequence 20:
Step 1: Chorismate <=> Prephenate (R01715, EC 5.4.99.5). Catalysed by chorismate mutase: MFAL_36450.
Step 2: Prephenate <=> Phenylpyruvate. Prephenate <=> Phenylpyruvate + H2O + CO2 (R01373, EC 4.2.1.51). Catalysed by prephenate dehydratase: pheA (MFAL_28060).
Step 3: Phenylpyruvate <=> L-Phenylalanine. L-Phenylalanine + 2-Oxoglutarate <=> Phenylpyruvate + L-Glutamate (R00694, EC 2.6.1.9). Catalysed by histidinol-phosphate aminotransferase: hisC, pat.

Reaction sequence 21:
Step 1: Dimethylallyl diphosphate + Isopentenyl diphosphate <=> Geranyl diphosphate. Dimethylallyl diphosphate + Isopentenyl diphosphate <=> Diphosphate + Geranyl diphosphate (R01658, EC 2.5.1.1). Catalysed by geranylgeranyl diphosphate synthase, type I: MFAL_12410.
Step 2: Geranyl diphosphate + Isopentenyl diphosphate <=> trans,trans-Farnesyl diphosphate. Geranyl diphosphate + Isopentenyl diphosphate <=> Diphosphate + trans,trans-Farnesyl diphosphate (R02003, EC 2.5.1.10). Catalysed by geranylgeranyl diphosphate synthase, type I: MFAL_12410.
Step 3: trans,trans-Farnesyl diphosphate + Isopentenyl diphosphate <=> Geranylgeranyl diphosphate. trans,trans-Farnesyl diphosphate + Isopentenyl diphosphate <=> Diphosphate + Geranylgeranyl diphosphate (R02061, EC 2.5.1.29). Catalysed by geranylgeranyl diphosphate synthase, type I: MFAL_12410.

Further reactions:
* Obtusifoliol <=> 4alpha-Methyl-5alpha-ergosta-8,14,24(28)-trien-3beta-ol. Obtusifoliol + 3 [Reduced NADPH---hemoprotein reductase] + 3 Oxygen <=> 4alpha-Methyl-5alpha-ergosta-8,14,24(28)-trien-3beta-ol + Formate + 3 [Oxidized NADPH---hemoprotein reductase] + 4 H2O (R05731, EC 1.14.14.154). Catalysed by sterol 14alpha-demethylase: MFAL_34240.
* Lanosterol <=> 4,4-Dimethyl-5alpha-cholesta-8,14,24-trien-3beta-ol. Lanosterol + 3 [Reduced NADPH---hemoprotein reductase] + 3 Oxygen <=> 4,4-Dimethyl-5alpha-cholesta-8,14,24-trien-3beta-ol + Formate + 3 [Oxidized NADPH---hemoprotein reductase] + 4 H2O (R05640, EC 1.14.14.154). Catalysed by sterol 14alpha-demethylase: MFAL_34240.
* OPC8-CoA <=> trans-2-Enoyl-OPC8-CoA. OPC8-CoA + FAD <=> trans-2-Enoyl-OPC8-CoA + FADH2 (R07888, EC 1.3.3.6). Catalysed by acyl-CoA oxidase: MFAL_14220.
* 3-Oxo-OPC8-CoA <=> OPC6-CoA. OPC6-CoA + Acetyl-CoA <=> CoA + 3-Oxo-OPC8-CoA (R07891, EC 2.3.1.16). Catalysed by acetyl-CoA acyltransferase: MFAL_00870, MFAL_26620, fadA6 (MFAL_32850), MFAL_32990.
* OPC6-CoA <=> trans-2-Enoyl-OPC6-CoA. OPC6-CoA + FAD <=> trans-2-Enoyl-OPC6-CoA + FADH2 (R07892, EC 1.3.3.6). Catalysed by acyl-CoA oxidase: MFAL_14220.
* 3-Oxo-OPC6-CoA <=> OPC4-CoA. OPC4-CoA + Acetyl-CoA <=> CoA + 3-Oxo-OPC6-CoA (R07895, EC 2.3.1.16). Catalysed by acetyl-CoA acyltransferase: MFAL_00870, MFAL_26620, fadA6, MFAL_32990.
* OPC4-CoA <=> trans-2-Enoyl-OPC4-CoA. OPC4-CoA + FAD <=> trans-2-Enoyl-OPC4-CoA + FADH2 (R07896, EC 1.3.3.6). Catalysed by acyl-CoA oxidase: MFAL_14220.
* 3-Oxo-OPC4-CoA <=> (+)-7-Isojasmonic acid CoA. (+)-7-Isojasmonic acid CoA + Acetyl-CoA <=> CoA + 3-Oxo-OPC4-CoA (R07899, EC 2.3.1.16). Catalysed by acetyl-CoA acyltransferase: MFAL_00870, MFAL_26620, fadA6, MFAL_32990.
* Acetyl-CoA <=> Acetoacetyl-CoA. 2 Acetyl-CoA <=> CoA + Acetoacetyl-CoA (R00238, EC 2.3.1.16, 2.3.1.9). Catalysed by acetyl-CoA C-acetyltransferase: MFAL_00430, MFAL_08480, fadA2 (MFAL_24550), MFAL_24710, MFAL_30300, MFAL_33710, MFAL_34580, MFAL_35830, MFAL_36520, MFAL_37590; acetyl-CoA acyltransferase: MFAL_00870, MFAL_26620, fadA6, MFAL_32990.
* 2-Phosphoglycolate <=> Glycolate. 2-Phosphoglycolate + H2O <=> Glycolate + Orthophosphate (R01334, EC 3.1.3.18). Catalysed by phosphoglycolate phosphatase: MFAL_13170.
* Glycolate + Oxygen <=> Glyoxylate + Hydrogen peroxide (R00475, EC 1.1.3.15). Catalysed by glycolate dehydrogenase FAD-linked subunit: MFAL_39300.
* Hydrogen peroxide <=> Oxygen. 2 Hydrogen peroxide <=> Oxygen + 2 H2O (R00009, EC 1.11.1.6). Catalysed by catalase: MFAL_15380.
* Glycine <=> L-Serine. 5,10-Methylenetetrahydrofolate + Glycine + H2O <=> Tetrahydrofolate + L-Serine (R00945, EC 2.1.2.1). Catalysed by glycine hydroxymethyltransferase: glyA (MFAL_37810).
* Glycine <=> Ammonia. Glycine + Tetrahydrofolate + NAD+ <=> 5,10-Methylenetetrahydrofolate + Ammonia + CO2 + NADH + H+ (R01221, EC 1.4.1.27). Catalysed by glycine cleavage system P protein (glycine dehydrogenase): gcvP (MFAL_10800); dihydrolipoyl dehydrogenase: lpdA_1 (MFAL_22700), lpdA_2 (MFAL_31720); glycine cleavage system T protein (aminomethyltransferase): gcvT (MFAL_12880); glycine cleavage system H protein: gcvH (MFAL_10850).
* 2-Methoxy-6-all-trans-polyprenyl-1,4-benzoquinol <=> 5-Methoxy-2-methyl-3-(all-trans-polyprenyl)benzene-1,4-diol. S-Adenosyl-L-methionine + 2-Methoxy-6-all-trans-polyprenyl-1,4-benzoquinol <=> S-Adenosyl-L-homocysteine + 5-Methoxy-2-methyl-3-(all-trans-polyprenyl)benzene-1,4-diol (R09737, EC 2.1.1.201). Catalysed by demethylmenaquinone methyltransferase / 2-methoxy-6-polyprenyl-1,4-benzoquinol methylase: menG.
* D-Fructose 6-phosphate <=> D-Mannose 6-phosphate. D-Mannose 6-phosphate <=> D-Fructose 6-phosphate (R00772, EC 5.3.1.8). Catalysed by mannose-6-phosphate isomerase: manA (MFAL_19110).
* D-Mannose 6-phosphate <=> D-Mannose 1-phosphate (R01818, EC 5.4.2.8). Catalysed by phosphomannomutase: MFAL_09800, manB (MFAL_19130).
* D-Mannose 1-phosphate <=> GDP-mannose. GTP + D-Mannose 1-phosphate <=> Diphosphate + GDP-mannose (R00885, EC 2.7.7.13). Catalysed by mannose-1-phosphate guanylyltransferase: rmlA2 (MFAL_19200).
* Anthraniloyl-CoA <=> 2-Methylquinolin-4-ol. Anthraniloyl-CoA + 2 Malonyl-CoA <=> 2-Methylquinolin-4-ol + 3 CO2 + 3 CoA (R12049, EC 2.3.1.-). Catalysed by acyl carrier protein: acpM (MFAL_13620).
* Indoleglycerol phosphate <=> Indole. Indoleglycerol phosphate <=> Indole + D-Glyceraldehyde 3-phosphate (R02340, EC 4.2.1.20). Catalysed by tryptophan synthase alpha chain: trpA; tryptophan synthase beta chain: trpB; tryptophan synthase beta chain: MFAL_09500.
* L-Methionine <=> S-Adenosyl-L-methionine. Orthophosphate + Diphosphate + S-Adenosyl-L-methionine <=> ATP + L-Methionine + H2O (R00177, EC 2.5.1.6). Catalysed by S-adenosylmethionine synthetase: metK (MFAL_05870).
* L-4-Hydroxyphenylglycine + L-Arginine + L-Serine <=> Nocardicin G. 5 ATP + 3 L-4-Hydroxyphenylglycine + L-Arginine + L-Serine + H2O <=> 5 AMP + 5 Diphosphate + Nocardicin G + L-4-Hydroxyphenylglycyl-L-arginine (R10880). Catalysed by MbtH protein: MFAL_14440.
* Fe-coproporphyrin III <=> Heme. Fe-coproporphyrin III + 2 Hydrogen peroxide <=> Heme + 2 CO2 + 4 H2O (R11522, EC 1.3.98.5). Catalysed by hydrogen peroxide-dependent heme synthase: MFAL_04880.
* L-Arogenate <=> L-Phenylalanine. L-Arogenate <=> L-Phenylalanine + H2O + CO2 (R00691, EC 4.2.1.51). Catalysed by prephenate dehydratase: pheA.
* Lanosterol <=> 4,4-Dimethyl-5alpha-cholesta-8,14,24-trien-3beta-ol. Lanosterol + 6 Reduced ferredoxin + 6 H+ + 3 Oxygen <=> 4,4-Dimethyl-5alpha-cholesta-8,14,24-trien-3beta-ol + Formate + 6 Oxidized ferredoxin + 4 H2O (R12323, EC 1.14.15.36). Catalysed by sterol 14alpha-demethylase: MFAL_34240.
* Acyl-carrier protein + Malonyl-CoA <=> Malonyl-[acyl-carrier protein]. Malonyl-CoA + Acyl-carrier protein <=> CoA + Malonyl-[acyl-carrier protein] (R01626, EC 2.3.1.39). Catalysed by [acyl-carrier-protein] S-malonyltransferase: fabD (MFAL_13610).
* Links Long-chain acyl-[acyl-carrier protein] + Malonyl-[acyl-carrier protein] and Acyl-carrier protein + Long-chain 3-oxoacyl-[acyl-carrier protein]. Long-chain acyl-[acyl-carrier protein] + Malonyl-[acyl-carrier protein] <=> Long-chain 3-oxoacyl-[acyl-carrier protein] + CO2 + Acyl-carrier protein (R13258, EC 2.3.1.293). Catalysed by meromycolic acid 3-oxoacyl-[acyl-carrier protein] synthase I: MFAL_13630.
* Links Very-long-chain acyl-[acyl-carrier protein] + Malonyl-[acyl-carrier protein] and Acyl-carrier protein + Very-long-chain 3-oxoacyl-[acyl-carrier protein]. Very-long-chain acyl-[acyl-carrier protein] + Malonyl-[acyl-carrier protein] <=> Very-long-chain 3-oxoacyl-[acyl-carrier protein] + CO2 + Acyl-carrier protein (R13262, EC 2.3.1.293). Catalysed by meromycolic acid 3-oxoacyl-[acyl-carrier protein] synthase I: MFAL_13630.
* Ultra-long-chain mono-unsaturated acyl-[acyl-carrier protein] + Malonyl-[acyl-carrier protein] <=> Ultra-long-chain mono-unsaturated 3-oxo-fatty acyl-[acyl-carrier protein]. Ultra-long-chain mono-unsaturated acyl-[acyl-carrier protein] + Malonyl-[acyl-carrier protein] <=> Ultra-long-chain mono-unsaturated 3-oxo-fatty acyl-[acyl-carrier protein] + CO2 + Acyl-carrier protein (R13266, EC 2.3.1.293). Catalysed by meromycolic acid 3-oxoacyl-[acyl-carrier protein] synthase I: MFAL_13630.
* Ultra-long-chain mono-unsaturated 3-oxo-fatty acyl-[acyl-carrier protein] <=> Ultra-long-chain mono-unsaturated (3R)-3-hydroxyacyl-[acyl-carrier protein]. Ultra-long-chain mono-unsaturated (3R)-3-hydroxyacyl-[acyl-carrier protein] + NADP+ <=> Ultra-long-chain mono-unsaturated 3-oxo-fatty acyl-[acyl-carrier protein] + NADPH + H+ (R13267, EC 1.1.1.-). Catalysed by meromycolic acid 3-oxoacyl-[acyl-carrier protein] reductase: fabG1 (MFAL_06560).
* Ultra-long-chain mono-unsaturated (3R)-3-hydroxyacyl-[acyl-carrier protein] <=> Ultra-long-chain mono-unsaturated trans-2-enoyl-[acyl-carrier protein]. Ultra-long-chain mono-unsaturated (3R)-3-hydroxyacyl-[acyl-carrier protein] <=> Ultra-long-chain mono-unsaturated trans-2-enoyl-[acyl-carrier protein] + H2O (R13268, EC 4.2.1.-). Catalysed by meromycolic acid (3R)-3-hydroxyacyl-[acyl-carrier protein] dehydratase HadA: MFAL_21750; meromycolic acid (3R)-3-hydroxyacyl-[acyl-carrier protein] dehydratase HadB: hadB (MFAL_21740); meromycolic acid (3R)-3-hydroxyacyl-[acyl-carrier protein] dehydratase HadAB: MFAL_09940.
* Ultra-long-chain mono-unsaturated trans-2-enoyl-[acyl-carrier protein] <=> Ultra-long-chain mono-unsaturated acyl-[acyl-carrier protein]. Ultra-long-chain mono-unsaturated acyl-[acyl-carrier protein] + NAD+ <=> Ultra-long-chain mono-unsaturated trans-2-enoyl-[acyl-carrier protein] + NADH + H+ (R13269, EC 1.3.1.118). Catalysed by meromycolic acid enoyl-[acyl-carrier protein] reductase: MFAL_06570.
* Ultra-long-chain di-unsaturated acyl-[acyl-carrier protein] + Malonyl-[acyl-carrier protein] <=> Ultra-long-chain di-unsaturated 3-oxo-fatty acyl-[acyl-carrier protein]. Ultra-long-chain di-unsaturated acyl-[acyl-carrier protein] + Malonyl-[acyl-carrier protein] <=> Ultra-long-chain di-unsaturated 3-oxo-fatty acyl-[acyl-carrier protein] + CO2 + Acyl-carrier protein (R13270, EC 2.3.1.294). Catalysed by meromycolic acid 3-oxoacyl-[acyl-carrier protein] synthase II: MFAL_13640.
* Ultra-long-chain di-unsaturated 3-oxo-fatty acyl-[acyl-carrier protein] <=> Ultra-long-chain di-unsaturated (3R)-3-hydroxyacyl-[acyl-carrier protein]. Ultra-long-chain di-unsaturated (3R)-3-hydroxyacyl-[acyl-carrier protein] + NADP+ <=> Ultra-long-chain di-unsaturated 3-oxo-fatty acyl-[acyl-carrier protein] + NADPH + H+ (R13271, EC 1.1.1.-). Catalysed by meromycolic acid 3-oxoacyl-[acyl-carrier protein] reductase: fabG1.
* Ultra-long-chain di-unsaturated (3R)-3-hydroxyacyl-[acyl-carrier protein] <=> Ultra-long-chain di-unsaturated trans-2-enoyl-[acyl-carrier protein]. Ultra-long-chain di-unsaturated (3R)-3-hydroxyacyl-[acyl-carrier protein] <=> Ultra-long-chain di-unsaturated trans-2-enoyl-[acyl-carrier protein] + H2O (R13272, EC 4.2.1.-). Catalysed by meromycolic acid (3R)-3-hydroxyacyl-[acyl-carrier protein] dehydratase HadB: hadB; meromycolic acid (3R)-3-hydroxyacyl-[acyl-carrier protein] dehydratase HadC: MFAL_21730; meromycolic acid (3R)-3-hydroxyacyl-[acyl-carrier protein] dehydratase HadD: MFAL_22340.
* Ultra-long-chain di-unsaturated trans-2-enoyl-[acyl-carrier protein] <=> Ultra-long-chain di-unsaturated acyl-[acyl-carrier protein]. Ultra-long-chain di-unsaturated acyl-[acyl-carrier protein] + NAD+ <=> Ultra-long-chain di-unsaturated trans-2-enoyl-[acyl-carrier protein] + NADH + H+ (R13273, EC 1.3.1.118). Catalysed by meromycolic acid enoyl-[acyl-carrier protein] reductase: MFAL_06570.
* Acetyl-CoA <=> Malonyl-CoA. ATP + Acetyl-CoA + HCO3- <=> ADP + Orthophosphate + Malonyl-CoA (R00742, EC 6.4.1.2). Catalysed by acetyl-CoA carboxylase biotin carboxyl carrier protein: MFAL_18800; acetyl-CoA/propionyl-CoA/long-chain acyl-CoA carboxylase, biotin carboxylase, biotin carboxyl carrier protein: MFAL_19360; acetyl-CoA/propionyl-CoA carboxylase carboxyl transferase subunit: accD6 (MFAL_13650).
* Acetaldehyde <=> Acetate. Acetaldehyde + NAD+ + H2O <=> Acetate + NADH + H+ (R00710, EC 1.2.1.3). Catalysed by aldehyde dehydrogenase (NAD+): MFAL_01100, MFAL_01200, MFAL_17290, MFAL_20500, MFAL_24680, MFAL_25510, MFAL_34280, MFAL_34820.
* Acetate <=> Acetyl-CoA. ATP + Acetate + CoA <=> AMP + Diphosphate + Acetyl-CoA (R00235, EC 6.2.1.1). Catalysed by acetyl-CoA synthetase: MFAL_31440.
* Propanoyl-CoA + Acetyl-CoA <=> 2-Methylacetoacetyl-CoA. Propanoyl-CoA + Acetyl-CoA <=> CoA + 2-Methylacetoacetyl-CoA (R00927, EC 2.3.1.16). Catalysed by acetyl-CoA acyltransferase: MFAL_00870, MFAL_26620, fadA6, MFAL_32990.
* Acetaldehyde <=> Acetate. Acetaldehyde + NADP+ + H2O <=> Acetate + NADPH + H+ (R00711, EC 1.2.1.-). Catalysed by aldehyde dehydrogenase: MFAL_20450, MFAL_20490.
* Malonyl-CoA <=> Dodecanoyl-[acyl-carrier protein]. Malonyl-CoA + Acetyl-CoA <=> Dodecanoyl-[acyl-carrier protein] (R11671). Catalysed by 3-oxoacyl-[acyl-carrier protein] reductase: MFAL_24540, fabG4 (MFAL_24560), fabG_4 (MFAL_26500), MFAL_34940; [acyl-carrier-protein] S-malonyltransferase: fabD.
* Pyruvate <=> Phosphoenolpyruvate. ATP + Pyruvate + H2O <=> AMP + Phosphoenolpyruvate + Orthophosphate (R00199, EC 2.7.9.2). Catalysed by pyruvate, water dikinase: MFAL_19880.
* Pyruvate <=> Phosphoenolpyruvate. ATP + Pyruvate <=> ADP + Phosphoenolpyruvate (R00200, EC 2.7.1.40). Catalysed by pyruvate kinase: pyk (MFAL_07260).
* Pyruvate <=> Acetyl-CoA. Pyruvate + CoA + NAD+ <=> Acetyl-CoA + CO2 + NADH + H+ (R00209, EC 1.2.1.104). Catalysed by pyruvate dehydrogenase E1 component: aceE (MFAL_13590); dihydrolipoyl dehydrogenase: lpdA_1, lpdA_2; pyruvate dehydrogenase E2 component (dihydrolipoyllysine-residue acetyltransferase): MFAL_12910.
* Pyruvate <=> Acetyl-CoA. 2 Reduced ferredoxin + Acetyl-CoA + CO2 + 2 H+ <=> 2 Oxidized ferredoxin + Pyruvate + CoA (R01196, EC 1.2.7.11). Catalysed by 2-oxoglutarate/2-oxoacid ferredoxin oxidoreductase subunit alpha: MFAL_14990; 2-oxoglutarate/2-oxoacid ferredoxin oxidoreductase subunit beta: korB (MFAL_14980).
* Oxaloacetate <=> Phosphoenolpyruvate. GTP + Oxaloacetate <=> GDP + Phosphoenolpyruvate + CO2 (R00431, EC 4.1.1.32). Catalysed by phosphoenolpyruvate carboxykinase (GTP): pckG (MFAL_24940).
* Oxaloacetate <=> Phosphoenolpyruvate. ITP + Oxaloacetate <=> IDP + Phosphoenolpyruvate + CO2 (R00726, EC 4.1.1.32). Catalysed by phosphoenolpyruvate carboxykinase (GTP): pckG.
* Sinapyl alcohol <=> Syringyl lignin (R03919, EC 1.11.1.21). Catalysed by catalase-peroxidase: katG1 (MFAL_08890).
* Dopamine <=> 3,4-Dihydroxyphenylacetaldehyde. Dopamine + H2O + Oxygen <=> 3,4-Dihydroxyphenylacetaldehyde + Ammonia + Hydrogen peroxide (R04300, EC 1.4.3.4). Catalysed by monoamine oxidase: aofH (MFAL_17360), MFAL_26670, MFAL_33090.
* L-Tyrosine <=> 3-(4-Hydroxyphenyl)pyruvate. L-Tyrosine + 2-Oxoglutarate <=> 3-(4-Hydroxyphenyl)pyruvate + L-Glutamate (R00734, EC 2.6.1.9). Catalysed by histidinol-phosphate aminotransferase: hisC, pat.
* Coniferyl alcohol <=> Guaiacyl lignin (R02596, EC 1.11.1.21). Catalysed by catalase-peroxidase: katG1.
* 4-Coumaryl alcohol <=> p-Hydroxyphenyl lignin (R04007, EC 1.11.1.21). Catalysed by catalase-peroxidase: katG1.
* Isopentenyl diphosphate + Geranyl diphosphate <=> 2-cis,6-trans-Farnesyl diphosphate. Geranyl diphosphate + Isopentenyl diphosphate <=> 2-cis,6-trans-Farnesyl diphosphate + Diphosphate (R08528, EC 2.5.1.68). Catalysed by short-chain Z-isoprenyl diphosphate synthase: uppS_2 (MFAL_37750).
* 2-cis,6-trans-Farnesyl diphosphate <=> trans,octacis-Decaprenyl diphosphate. 2-cis,6-trans-Farnesyl diphosphate + 7 Isopentenyl diphosphate <=> trans,octacis-Decaprenyl diphosphate + 7 Diphosphate (R09244, EC 2.5.1.86). Catalysed by trans,polycis-decaprenyl diphosphate synthase: uppS_1 (MFAL_14320).
* Dimethylallyl diphosphate <=> tRNA containing 6-isopentenyladenosine. Dimethylallyl diphosphate + tRNA adenine <=> Diphosphate + tRNA containing 6-isopentenyladenosine (R01122, EC 2.5.1.75). Catalysed by tRNA dimethylallyltransferase: miaA (MFAL_04230).
* Dimethylallyl diphosphate <=> 1-Hydroxy-2-methyl-2-butenyl 4-diphosphate. Dimethylallyl diphosphate + 2 Oxidized ferredoxin + H2O <=> 1-Hydroxy-2-methyl-2-butenyl 4-diphosphate + 2 Reduced ferredoxin + 2 H+ (R08210, EC 1.17.7.4). Catalysed by 4-hydroxy-3-methylbut-2-en-1-yl diphosphate reductase: ispH.
* 2,3-Dihydroxybenzoate <=> Enterochelin. 6 ATP + 3 2,3-Dihydroxybenzoate + 3 L-Serine <=> Enterochelin + 6 AMP + 6 Diphosphate (R07644, EC 6.3.2.14). Catalysed by enterobactin synthetase component D / holo-[acyl-carrier protein] synthase: MFAL_03500.
* Isochorismate <=> Salicylate. Isochorismate <=> Salicylate + Pyruvate (R06602, EC 4.2.99.21). Catalysed by salicylate synthetase: MFAL_15680.
* L-Valine <=> 3-Methyl-2-oxobutanoic acid. L-Valine + Pyruvate <=> 3-Methyl-2-oxobutanoic acid + L-Alanine (R01215, EC 2.6.1.66). Catalysed by alanine-synthesizing transaminase: MFAL_23810.
* 2-Oxoglutarate <=> Succinyl-CoA. 2 Reduced ferredoxin + Succinyl-CoA + CO2 + 2 H+ <=> 2 Oxidized ferredoxin + 2-Oxoglutarate + CoA (R01197, EC 1.2.7.11, 1.2.7.3). Catalysed by 2-oxoglutarate/2-oxoacid ferredoxin oxidoreductase subunit alpha: MFAL_14990; 2-oxoglutarate/2-oxoacid ferredoxin oxidoreductase subunit beta: korB.
* 2-Oxoglutarate <=> Succinyl-CoA. 2-Oxoglutarate + CoA + NAD+ <=> Succinyl-CoA + CO2 + NADH + H+ (R08549, EC 1.2.1.105). Catalysed by dihydrolipoyl dehydrogenase: lpdA_1, lpdA_2; multifunctional 2-oxoglutarate metabolism enzyme: kgd (MFAL_39190).
* L-Glutamate <=> 2-Oxoglutarate. 2 L-Glutamate + NADP+ <=> L-Glutamine + 2-Oxoglutarate + NADPH + H+ (R00114, EC 1.4.1.13). Catalysed by glutamate synthase (NADPH) large chain: MFAL_11390; glutamate synthase (NADPH) small chain: gltD (MFAL_11380).
* L-Glutamate <=> L-Glutamyl 5-phosphate. ATP + L-Glutamate <=> ADP + L-Glutamyl 5-phosphate (R00239, EC 2.7.2.11). Catalysed by glutamate 5-kinase: proB (MFAL_14850).
* L-Glutamate <=> N-Acetyl-L-glutamate. Acetyl-CoA + L-Glutamate <=> CoA + N-Acetyl-L-glutamate (R00259, EC 2.3.1.1). Catalysed by amino-acid N-acetyltransferase: MFAL_04030; glutamate N-acetyltransferase / amino-acid N-acetyltransferase: argJ (MFAL_10590); N-acetylglutamate synthase: MFAL_23020.
* N-Acetyl-L-glutamate <=> N-Acetyl-L-glutamate 5-phosphate. ATP + N-Acetyl-L-glutamate <=> ADP + N-Acetyl-L-glutamate 5-phosphate (R02649, EC 2.7.2.8). Catalysed by acetylglutamate kinase: argB (MFAL_10580).
* Uroporphyrinogen I <=> Coproporphyrinogen I. Uroporphyrinogen I <=> Coproporphyrinogen I + 4 CO2 (R04972, EC 4.1.1.37). Catalysed by uroporphyrinogen decarboxylase: hemE.
* Coproporphyrinogen III <=> Coproporphyrin III. Coproporphyrinogen III + 3 Oxygen <=> Coproporphyrin III + 3 Hydrogen peroxide (R04178, EC 1.3.3.15). Catalysed by protoporphyrinogen/coproporphyrinogen III oxidase: hemG.
* Protoporphyrin <=> Magnesium protoporphyrin. ATP + Protoporphyrin + Magnesium cation + H2O <=> ADP + Orthophosphate + Magnesium protoporphyrin + 2 H+ (R03877, EC 6.6.1.1). Catalysed by magnesium chelatase subunit D: MFAL_03080; magnesium chelatase subunit I: MFAL_36610.
* Heme <=> Heme O. Heme + H2O + trans,trans-Farnesyl diphosphate <=> Heme O + Diphosphate (R07411, EC 2.5.1.141). Catalysed by heme o synthase: ctaB (MFAL_06280).
* Heme <=> Biliverdin. Heme + 6 Reduced ferredoxin + 3 Oxygen + 6 H+ <=> Biliverdin + Fe2+ + CO + 6 Oxidized ferredoxin + 3 H2O (R11579, EC 1.14.15.20). Catalysed by heme oxygenase (biliverdin-producing, ferredoxin): MFAL_14640.
* 3-Phospho-D-glycerate <=> 3-Phospho-D-glyceroyl phosphate. ATP + 3-Phospho-D-glycerate <=> ADP + 3-Phospho-D-glyceroyl phosphate (R01512, EC 2.7.2.3). Catalysed by phosphoglycerate kinase: pgk (MFAL_06160).
* 3-Phospho-D-glycerate <=> 3-Phosphonooxypyruvate. 3-Phospho-D-glycerate + NAD+ <=> 3-Phosphonooxypyruvate + NADH + H+ (R01513, EC 1.1.1.95). Catalysed by D-3-phosphoglycerate dehydrogenase / 2-oxoglutarate reductase: serA (MFAL_02020).
* L-Serine <=> Pyruvate. L-Serine <=> Pyruvate + Ammonia (R00220, EC 4.3.1.19). Catalysed by threonine dehydratase: ilvA (MFAL_06880).
* L-Serine <=> O-Phospho-L-serine. O-Phospho-L-serine + H2O <=> L-Serine + Orthophosphate (R00582, EC 3.1.3.3). Catalysed by phosphoserine phosphatase: serB (MFAL_16000).
* O-Phospho-L-serine <=> 3-Phosphonooxypyruvate. O-Phospho-L-serine + 2-Oxoglutarate <=> 3-Phosphonooxypyruvate + L-Glutamate (R04173, EC 2.6.1.52). Catalysed by phosphoserine aminotransferase: serC (MFAL_36030).
* L-Serine <=> L-Cysteine. L-Serine + Hydrogen sulfide <=> L-Cysteine + H2O (R00891, EC 4.2.1.22). Catalysed by cystathionine beta-synthase: cysM2 (MFAL_37620).
* L-Serine <=> L-Cystathionine. L-Serine + L-Homocysteine <=> L-Cystathionine + H2O (R01290, EC 4.2.1.22). Catalysed by cystathionine beta-synthase: cysM2.
* L-Cystathionine <=> L-Cysteine. L-Cystathionine + H2O <=> L-Cysteine + Ammonia + 2-Oxobutanoate (R01001, EC 4.4.1.1). Catalysed by cystathionine gamma-lyase: MFAL_02220.
* L-Homocysteine <=> L-Methionine. 5-Methyltetrahydrofolate + L-Homocysteine <=> Tetrahydrofolate + L-Methionine (R00946, EC 2.1.1.13). Catalysed by 5-methyltetrahydrofolate--homocysteine methyltransferase: metH (MFAL_11950).
* 2-(2'-Methylthio)ethylmalic acid <=> 3-(2'-Methylthio)ethylmalic acid (R08620, EC 4.2.1.170). Catalysed by 3-isopropylmalate/(R)-2-methylmalate dehydratase large subunit: leuC.
* 2-Oxo-5-methylthiopentanoic acid <=> Homomethionine. 2-Oxo-5-methylthiopentanoic acid + L-Amino acid <=> Homomethionine + 2-Oxo acid (R08622, EC 2.6.1.-). Catalysed by branched-chain amino acid aminotransferase: ilvE.
* L-Homocysteine <=> L-Methionine. 5-Methyltetrahydropteroyltri-L-glutamate + L-Homocysteine <=> Tetrahydropteroyltri-L-glutamate + L-Methionine (R04405, EC 2.1.1.14). Catalysed by 5-methyltetrahydropteroyltriglutamate--homocysteine methyltransferase: metE (MFAL_03320).
* D-Glycerate <=> 2-Phospho-D-glycerate. D-Glycerate + ATP <=> 2-Phospho-D-glycerate + ADP (R08572, EC 2.7.1.165). Catalysed by glycerate 2-kinase: MFAL_12810.
* 2-Phospho-D-glycerate <=> Phosphoenolpyruvate. 2-Phospho-D-glycerate <=> Phosphoenolpyruvate + H2O (R00658, EC 4.2.1.11). Catalysed by enolase 1/2/3: eno (MFAL_37350).
* 2-Phospho-D-glycerate <=> 3-Phospho-D-glycerate (R01518, EC 5.4.2.11). Catalysed by 2,3-bisphosphoglycerate-dependent phosphoglycerate mutase: gpmA (MFAL_22450).
* Ammonia <=> Carbamoyl phosphate. ATP + Ammonia + HCO3- <=> ADP + Carbamoyl phosphate + H2O (R00150, EC 2.7.2.2). Catalysed by carbamate kinase: arcC (MFAL_13950).
* Ammonia <=> L-Glutamine. L-Glutamine + H2O <=> L-Glutamate + Ammonia (R00256, EC 3.5.1.2, 6.3.5.5). Catalysed by carbamoyl-phosphate synthase large subunit: carB; carbamoyl-phosphate synthase small subunit: carA; phosphoribosylformylglycinamidine synthase subunit PurQ / glutaminase: purQ (MFAL_35120).
* L-Proline <=> (S)-1-Pyrroline-5-carboxylate. L-Proline + NAD+ <=> (S)-1-Pyrroline-5-carboxylate + NADH + H+ (R01248, EC 1.5.1.2). Catalysed by pyrroline-5-carboxylate reductase: proC (MFAL_22380).
* L-Proline <=> (S)-1-Pyrroline-5-carboxylate. L-Proline + NADP+ <=> (S)-1-Pyrroline-5-carboxylate + NADPH + H+ (R01251, EC 1.5.1.2). Catalysed by pyrroline-5-carboxylate reductase: proC.
* L-Proline <=> (S)-1-Pyrroline-5-carboxylate. L-Proline + Quinone <=> (S)-1-Pyrroline-5-carboxylate + Hydroquinone (R01253, EC 1.5.5.2). Catalysed by proline dehydrogenase: MFAL_38820.
* ATP + Glycerol <=> ADP + sn-Glycerol 3-phosphate (R00847, EC 2.7.1.30). Catalysed by glycerol kinase: glpK (MFAL_30050).
* Links sn-Glycerol 3-phosphate and Glycerol. sn-Glycerol 3-phosphate + H2O <=> Glycerol + Orthophosphate (R00841, EC 3.1.3.21). Catalysed by glycerol-1-phosphatase: MFAL_10400.
* Links 1-Acylglycerol and Glycerol. 1-Acylglycerol + H2O <=> Glycerol + Fatty acid (R01351, EC 3.1.1.23). Catalysed by acylglycerol lipase: MFAL_25340.
* Links D-Glyceraldehyde and D-Glycerate. D-Glyceraldehyde + NAD+ + H2O <=> D-Glycerate + NADH + H+ (R01752, EC 1.2.1.3). Catalysed by aldehyde dehydrogenase (NAD+): MFAL_01100, MFAL_01200, MFAL_17290, MFAL_20500, MFAL_24680, MFAL_25510, MFAL_34280, MFAL_34820.
* CDP-diacylglycerol <=> Phosphatidylserine. CDP-diacylglycerol + L-Serine <=> CMP + Phosphatidylserine (R01800, EC 2.7.8.8). Catalysed by CDP-diacylglycerol---serine O-phosphatidyltransferase: MFAL_22870.
* Phosphatidylserine <=> Phosphatidylethanolamine. Phosphatidylserine <=> Phosphatidylethanolamine + CO2 (R02055, EC 4.1.1.65). Catalysed by phosphatidylserine decarboxylase: psd (MFAL_22860).
* Phosphatidate <=> CDP-diacylglycerol. CTP + Phosphatidate <=> Diphosphate + CDP-diacylglycerol (R01799, EC 2.7.7.41). Catalysed by phosphatidate cytidylyltransferase: cdsA (MFAL_02900).
* Phosphatidate <=> 1-Acyl-sn-glycerol 3-phosphate. Phosphatidate + CoA <=> 1-Acyl-sn-glycerol 3-phosphate + Acyl-CoA (R02241, EC 2.3.1.51). Catalysed by 1-acyl-sn-glycerol-3-phosphate acyltransferase: MFAL_12560.
* Links Triacylglycerol and 1,2-Diacyl-sn-glycerol. Triacylglycerol + CoA <=> 1,2-Diacyl-sn-glycerol + Acyl-CoA (R02251, EC 2.3.1.20). Catalysed by wax synthase / diacylglycerol O-acyltransferase: MFAL_07470, MFAL_09480, MFAL_13070, MFAL_14070, MFAL_15250, MFAL_18960, MFAL_19870, MFAL_24010, MFAL_29530; diacylglycerol O-acyltransferase / trehalose O-mycolyltransferase / mycolyltransferase Ag85: MFAL_13960, MFAL_25800, fbpB (MFAL_25910), MFAL_37450.
* ADP <=> ATP. ATP + NDP <=> ADP + Nucleoside triphosphate (R00331, EC 2.7.4.6). Catalysed by nucleoside-diphosphate kinase: ndk (MFAL_14900).
* L-Ornithine <=> L-Glutamate 5-semialdehyde. L-Ornithine + 2-Oxoglutarate <=> L-Glutamate 5-semialdehyde + L-Glutamate (R00667, EC 2.6.1.13). Catalysed by ornithine--oxo-acid transaminase: rocD (MFAL_21430).
* L-Glutamate 5-semialdehyde <=> L-Glutamyl 5-phosphate. L-Glutamate 5-semialdehyde + Orthophosphate + NADP+ <=> L-Glutamyl 5-phosphate + NADPH + H+ (R03313, EC 1.2.1.41). Catalysed by glutamate-5-semialdehyde dehydrogenase: proA (MFAL_14790).
* N-Acetyl-L-glutamate 5-semialdehyde <=> N-Acetyl-L-glutamate 5-phosphate. N-Acetyl-L-glutamate 5-semialdehyde + Orthophosphate + NADP+ <=> N-Acetyl-L-glutamate 5-phosphate + NADPH + H+ (R03443, EC 1.2.1.38). Catalysed by N-acetyl-gamma-glutamyl-phosphate reductase: argC (MFAL_10600).
* sn-Glycerol 3-phosphate <=> Glycerone phosphate. sn-Glycerol 3-phosphate + NAD+ <=> Glycerone phosphate + NADH + H+ (R00842, EC 1.1.1.94). Catalysed by glycerol-3-phosphate dehydrogenase (NAD(P)+): gpsA (MFAL_02210), gpsA2 (MFAL_21860).
* sn-Glycerol 3-phosphate <=> Glycerone phosphate. sn-Glycerol 3-phosphate + NADP+ <=> Glycerone phosphate + NADPH + H+ (R00844, EC 1.1.1.94). Catalysed by glycerol-3-phosphate dehydrogenase (NAD(P)+): gpsA, gpsA2.

The pathway described above: Biosynthesis of secondary metabolites - Mycolicibacterium fallax
KEGG pathway mfx01110
